Starch and sucrose metabolism in Salmonella enterica subsp enterica serovar Dublin str 3246
Subsystem of AGORA2 Salmonella enterica subsp enterica serovar Dublin str 3246, a genome-scale metabolic model of Salmonella enterica subsp enterica serovar Dublin str 3246, version 2.01. It holds 21 reactions and 14 genes.

1. Amylomaltase (maltotriose), EC 2.4.1.25
   Maltose + maltotriose → D-glucose + Maltotetraose  (cytosol)
   Genes: SD3246_RS24260

2. beta-glucosidase (methyl-alpha-D-glucoside), EC 3.2.1.21
   H2O + alpha-Methyl-D-glucoside ⇌ D-glucose + methanol  (cytosol)
   Genes: SD3246_RS25465

3. beta-glucosidase, EC 3.2.1.21
   H2O + beta-Methylglucoside ⇌ D-glucose + methanol  (cytosol)
   Genes: SD3246_RS25465

4. Amylomaltase (maltotetraose), EC 2.4.1.25
   Maltose + Maltotetraose → D-glucose + maltopentaose  (cytosol)
   Genes: SD3246_RS24260

5. Amylomaltase (maltopentaose), EC 2.4.1.25
   Maltose + maltopentaose → D-glucose + Maltohexaose  (cytosol)
   Genes: SD3246_RS24260

6. Amylomaltase (maltohexaose), EC 2.4.1.25
   Maltose + Maltohexaose → D-glucose + maltoheptaose  (cytosol)
   Genes: SD3246_RS24260

7. Maltodextrin phosphorylase (maltoheptaose), EC 2.4.1.1
   maltoheptaose + phosphate ⇌ D-Glucose 1-phosphate + Maltohexaose  (cytosol)
   Genes: SD3246_RS24265

8. Glucose-1-phosphate cytidylyltransferase (EC 2.7.7.33)
   CTP + D-Glucose 1-phosphate + H+ ⇌ CDPglucose + Diphosphate  (cytosol)
   Genes: SD3246_RS18045

9. Maltodextrin phosphorylase (maltopentaose), EC 2.4.1.1
   maltopentaose + phosphate ⇌ D-Glucose 1-phosphate + Maltotetraose  (cytosol)
   Genes: SD3246_RS24265

10. Maltodextrin phosphorylase (maltohexaose), EC 2.4.1.1
   Maltohexaose + phosphate ⇌ D-Glucose 1-phosphate + maltopentaose  (cytosol)
   Genes: SD3246_RS24265

11. 1,4-beta-D-Glucan glucohydrolase, EC 3.2.1.21
   cellobiose + H2O → 2 D-glucose  (cytosol)
   Genes: SD3246_RS25465

12. glycogen synthase (ADPGlc), EC 2.4.1.21
   ADP alpha-D-glucoside(2-) → ADP + Glycogen + H+  (cytosol)
   Genes: SD3246_RS24360

13. glycogen phosphorylase
   Glycogen + phosphate → D-Glucose 1-phosphate  (cytosol)
   Genes: SD3246_RS24265 or SD3246_RS24355

14. Alpha-Glucosidase, EC 3.2.1.20
   H2O + Maltose → 2 D-glucose  (cytosol)
   Genes: SD3246_RS09700

15. maltose-6-phosphate hydrolase, EC 3.2.1.122
   H2O + Maltose 6-phosphate → D-Glucose 6-phosphate + D-glucose  (cytosol)

16. alpha,alpha-trehalose-phosphate synthase (UDP-forming), EC 2.4.1.15
   D-Glucose 6-phosphate + UDPglucose → H+ + alpha,alpha-Trehalose 6-phosphate + UDP  (cytosol)
   Genes: SD3246_RS13455

17. trehalose-6-phosphate hydrolase, EC 3.2.1.93
   H2O + alpha,alpha-Trehalose 6-phosphate → D-Glucose 6-phosphate + D-glucose  (cytosol)
   Genes: SD3246_RS28385

18. trehalose-phosphatase, EC 3.1.3.12
   H2O + alpha,alpha-Trehalose 6-phosphate → phosphate + Trehalose  (cytosol)
   Genes: SD3246_RS13450

19. Alpha, Alpha-Trehalase, EC 3.2.1.28
   H2O + Trehalose → 2 D-glucose  (cytosol)
   Genes: SD3246_RS14245 or SD3246_RS24685

20. maltose O-acetyltransferase, EC 2.3.1.79
   Acetyl-CoA + Maltose ⇌ Acetyl-maltose + CoA  (cytosol)
   Genes: SD3246_RS10030

21. UDPglucose Pyrophosphohydrolase, EC 3.6.1.45, 3.6.1.8, 3.6.1.9
   H2O + UDPglucose → D-Glucose 1-phosphate + 2 H+ + UMP  (cytosol)
   Genes: SD3246_RS10140

Genes: SD3246_RS24260, SD3246_RS25465, SD3246_RS18045, SD3246_RS24265, SD3246_RS24355, SD3246_RS24360, SD3246_RS09700, SD3246_RS10030, SD3246_RS28385, SD3246_RS13450, SD3246_RS13455, SD3246_RS14245, SD3246_RS24685, SD3246_RS10140